ATP biosynthesis in an organism or community that the file does not name
Subsystem of filtered-Reactions.tbl (DriesClose/Validation-PaRMMoSaHN), a genome-scale metabolic model of an organism or community that the file does not name. It holds 3 reactions and 14 genes.

- H2O + ATP => Phosphate + H+ + ADP in the cytosol. ATP phosphohydrolase (protein-secreting) (EC 7.1.2.2, 3.6.3.14), encoded by (BCPNCO_14665 and BCPNCO_14675) or BCPNCO_03545 or BCPNCO_08085 or BCPNCO_08355 or BCPNCO_08820 or BCPNCO_11130 or BCPNCO_11895 or BCPNCO_12245 or BCPNCO_14115 or BCPNCO_14120 or BCPNCO_16770 or BCPNCO_17450 or BCPNCO_19485. KEGG R00086; MetaNetX MNXR96131.
- Phosphate [cytosol] + ADP [cytosol] + 4 H+ [extracellular space] => H2O [cytosol] + 3 H+ [cytosol] + ATP [cytosol]. F(1)-ATPase (EC 7.1.2.2, 3.6.3.14), encoded by BCPNCO_14665 and BCPNCO_14675. MetaNetX MNXR96136.
- H2O [cytosol] + 2 H+ [cytosol] + ATP [cytosol] => Phosphate [cytosol] + ADP [cytosol] + 3 H+ [extracellular space]. ATP synthase (three protons for one ATP) (EC 7.1.2.2, 3.6.3.14), encoded by BCPNCO_14665 and BCPNCO_14675.

Genes: BCPNCO_14665, BCPNCO_14675, BCPNCO_03545, BCPNCO_08085, BCPNCO_08355, BCPNCO_08820, BCPNCO_11130, BCPNCO_11895, BCPNCO_12245, BCPNCO_14115, BCPNCO_14120, BCPNCO_16770, BCPNCO_17450, BCPNCO_19485